Organism: Bos taurus
Category: Metabolic

Description
A triglyceride (TG, triacylglycerol, TAG, or triacylglyceride) is an ester derived from glycerol and three fatty acids. Triglycerides are the main constituents of body fat in humans and other animals, as well as vegetable fat. They are also present in the blood to enable the bidirectional transference of adipose fat and blood glucose from the liver, and are a major component of human skin oils (Wikipedia). De novo biosynthesis of triglycerides is also known as the phosphatidic acid pathway, and it is mainly associated with the liver and adipose tissue. All membrane-localized enzymes are coloured dark green in the image. First, dihydroxyacetone phosphate (or glycerone phosphate) from glycolysis is used by the cytosolic enzyme glycerol-3-phosphate dehydrogenase [NAD(+)] to synthesize sn-glycerol 3-phosphate. Second, the mitochondrial outer membrane enzyme glycerol-3-phosphate acyltransferase esterifies an acyl-group to the sn-1 position of sn-glycerol 3-phosphate to form 1-acyl-sn-glycerol 3-phosphate (lysophosphatidic acid or LPA). The next three steps are localized to the endoplasmic reticulum membrane. The enzyme 1-acyl-sn-glycerol-3-phosphate acyltransferase converts LPA into phosphatidic acid (1,2-diacyl-sn-glycerol 3-phosphate) by esterifying an acyl-group to the sn-2 position of the glycerol backbone. Next, magnesium-dependent phosphatidate phosphatase catalyzes the conversion of phosphatidic acid into diacylglycerol. Last, the enzyme diacylglycerol O-acyltransferase synthesizes triacylglycerol from diacylglycerol and a fatty acyl-CoA.

Reactions and transport
1. NADH + Dihydroxyacetone phosphate + Hydrogen Ion => NAD + Glycerol 3-phosphate; catalyst: Glycerol-3-phosphate dehydrogenase [NAD(+)], cytoplasmic (GPD1)
2. Eicosanoyl-CoA + Glycerol 3-phosphate => Coenzyme A + LPA(20:0/0:0); catalyst: Dihydroxyacetone phosphate acyltransferase (GNPAT)
3. Transport: LPA(20:0/0:0) [Mitochondrial Outer Membrane] => LPA(20:0/0:0) [Endoplasmic Reticulum Membrane]
4. Eicosanoyl-CoA + LPA(20:0/0:0) => Coenzyme A + PA(20:0/20:0); catalyst: 1-acyl-sn-glycerol-3-phosphate acyltransferase alpha (AGPAT1)
5. Water + PA(20:0/20:0) => DG(20:0/20:0/0:0) + Phosphate; catalyst: Lipin 1 (LPIN1)
6. Clupanodonoyl-CoA + DG(20:0/20:0/0:0) => Coenzyme A + TG(20:0/20:0/22:5(7Z,10Z,13Z,16Z,19Z)); catalyst: Diacylglycerol O-acyltransferase 1 (DGAT1)

Linked pathways
Glycolysis via Dihydroxyacetone phosphate

Proteins
Glycerol-3-phosphate dehydrogenase [NAD(+)], cytoplasmic (GPD1, Q5EA88); Dihydroxyacetone phosphate acyltransferase (GNPAT, A4IF87); Lipin 1 (LPIN1, E1BPE8); Diacylglycerol O-acyltransferase 1 (DGAT1, Q8MK44); 1-acyl-sn-glycerol-3-phosphate acyltransferase alpha (AGPAT1, Q95JH2)

Metabolites
Clupanodonoyl-CoA; Coenzyme A; DG(20:0/20:0/0:0); Dihydroxyacetone phosphate; Eicosanoyl-CoA; Glycerol 3-phosphate; Hydrogen Ion; LPA(20:0/0:0); NAD; NADH; PA(20:0/20:0); Phosphate; TG(20:0/20:0/22:5(7Z,10Z,13Z,16Z,19Z)); Water

Pathway: De Novo Triacylglycerol Biosynthesis TG(20:0/20:0/22:5(7Z,10Z,13Z,16Z,19Z)) (SMP0076195, PW077211)